Lactobacillus gallinarum strain An115 (Tjmoutinho/Lactobacillus): Glutathione metabolism
Organism: Lactobacillus gallinarum
3 reactions and 3 genes.
The model file names no subsystems; reactions are grouped by the subsystem or pathway that their identifiers have in BiGG, VMH, KEGG or MetaCyc, so a group may be only a fragment of its pathway.

1. L-cysteinylglycine dipeptidase, EC 3.4.11.1, 3.4.11.2, 3.4.11.23
   H2O + Cys-Gly <=> Glycine + L-Cysteine  (cytosol)
   Genes: 52242_._7_._peg_._1244 or 52242_._7_._peg_._451

2. glutathione gamma-glutamylaminopeptidase, EC 2.3.2.2, 3.4.19.13
   L-Glutamate + Cys-Gly => H2O + GSH  (cytosol)

3. Thiosulfate:thiol sulfurtransferase, EC 2.8.1.3
   2 GSH + H2S2O3 <=> H+ + Sulfite + Oxidized glutathione + H2S  (cytosol)
   Genes: 52242_._7_._peg_._712